Valine, leucine and isoleucine biosynthesis in Nitrosomonas communis
Subsystem of KBase model GCF_001007935.1, a genome-scale metabolic model of Nitrosomonas communis. It holds 8 reactions and 7 genes.
The model file names no subsystems; reactions are grouped by the subsystem or pathway that their identifiers have in BiGG, VMH, KEGG or MetaCyc, so a group may be only a fragment of its pathway.

- H2O + Acetyl-CoA + 3-Methyl-2-oxobutanoate -> CoA + H+ + 2-Isopropylmalate in the cytosol. acetyl-CoA:3-methyl-2-oxobutanoate C-acetyltransferase (thioester-hydrolysing, carboxymethyl-forming) (EC 2.3.3.13, 4.1.3.12), encoded by AAW31_RS05550. KEGG R01213.
- 2-Isopropylmalate <-> H2O + 2-Isopropylmaleate in the cytosol. 2-Isopropylmalate hydro-lyase (EC 4.2.1.33), encoded by AAW31_RS15740 or AAW31_RS15750 or (AAW31_RS15750 and AAW31_RS15740). KEGG R03968.
- 3-Isopropylmalate <-> H2O + 2-Isopropylmaleate in the cytosol. 3-Isopropylmalate hydro-lyase (EC 4.2.1.33), encoded by AAW31_RS15740 or AAW31_RS15750 or (AAW31_RS15750 and AAW31_RS15740). KEGG R04001.
- 2-Aceto-2-hydroxybutanoate <-> (R)-3-Hydroxy-3-methyl-2-oxopentanoate in the cytosol. (S)-2-Aceto-2-hydroxybutanoate:NADP+ oxidoreductase (isomerizing) (EC 1.1.1.86, 5.4.99.3), encoded by AAW31_RS05565 and AAW31_RS19185. KEGG R05069.
- NADP + 2,3-Dihydroxy-3-methylvalerate <-> NADPH + H+ + (R)-3-Hydroxy-3-methyl-2-oxopentanoate in the cytosol. (R)-2,3-Dihydroxy-3-methylpentanoate:NADP+ oxidoreductase (isomerizing) (EC 1.1.1.86), encoded by AAW31_RS05565 and AAW31_RS19185. KEGG R05068.
- NAD + 3-Isopropylmalate <-> NADH + H+ + 2-isopropyl-3-oxosuccinate in the cytosol. 3-Isopropylmalate:NAD+ oxidoreductase (EC 1.1.1.85), encoded by AAW31_RS15735. KEGG R04426.
- 2,3-Dihydroxy-3-methylvalerate -> H2O + 3MOP in the cytosol. (R)-2,3-Dihydroxy-3-methylpentanoate hydro-lyase (EC 4.2.1.9), encoded by AAW31_RS15090. KEGG R05070.
- NADP + 2,3-Dihydroxy-isovalerate <-> NADPH + H+ + 2-Oxo-3-hydroxyisovalerate in the cytosol. (R)-2,3-Dihydroxy-3-methylbutanoate:NADP+ oxidoreductase (isomerizing) (EC 1.1.1.86), encoded by AAW31_RS05565 and AAW31_RS19185. KEGG R04440.

Genes: AAW31_RS05550, AAW31_RS05565, AAW31_RS19185, AAW31_RS15740, AAW31_RS15750, AAW31_RS15735, AAW31_RS15090